One subsystem of The Consensus Genome-Scale Metabolic Model of Yeast (hongzhonglu/digital_cell_course), a genome-scale metabolic model of Saccharomyces cerevisiae S288C: 8 reactions and 5 genes.

1. 5,10-methylenetetrahydrofolate reductase (NADPH), EC 1.5.1.20
   5,10-methylenetetrahydrofolate + H+ + NADPH → 5-methyltetrahydrofolate + NADP(+)  (cytoplasm)
   Genes: MET13 or MET12
   Evidence: PMID 21623372
   Note: model.S(601,63) curated (PR #222)

2. methylenetetrahydrofolate dehydrogenase (NADP), EC 1.5.1.5, 3.5.4.9, 6.3.4.3
   5,10-methylenetetrahydrofolate + NADP(+) ⇌ 5,10-methenyl-THF + NADPH  (cytoplasm)
   Genes: ADE3

3. methenyltetrahydrofolate cyclohydrolase, EC 1.5.1.5, 3.5.4.9, 6.3.4.3
   5,10-methenyl-THF + H2O ⇌ 10-formyl-THF + H+  (cytoplasm)
   Genes: ADE3

4. formate-tetrahydrofolate ligase, EC 1.5.1.5, 3.5.4.9, 6.3.4.3
   ATP + formate + THF ⇌ 10-formyl-THF + ADP + phosphate  (cytoplasm)
   Genes: ADE3
   Evidence: PMID 10871621, 1916088, 8852837

5. formate-tetrahydrofolate ligase, EC 1.5.1.5, 3.5.4.9, 6.3.4.3
   ATP + formate + THF ⇌ 10-formyl-THF + ADP + phosphate  (mitochondrion)
   Genes: MIS1
   Evidence: PMID 10871621, 1916088, 8852837

6. methenyltetrahydrifikate cyclohydrolase, EC 1.5.1.5, 3.5.4.9, 6.3.4.3
   5,10-methenyl-THF + H2O ⇌ 10-formyl-THF + H+  (mitochondrion)
   Genes: MIS1

7. methylenetetrahydrofolate dehydrogenase (NAD), EC 1.5.1.15
   5,10-methylenetetrahydrofolate + NAD → 5,10-methenyl-THF + NADH  (cytoplasm)
   Genes: MTD1

8. methylenetetrahydrofolate dehydrogenase (NADP), EC 1.5.1.5, 3.5.4.9, 6.3.4.3
   5,10-methylenetetrahydrofolate + NADP(+) ⇌ 5,10-methenyl-THF + NADPH  (mitochondrion)
   Genes: MIS1
   Evidence: PMID 10871621, 1916088, 8852837

Subsystem: One carbon pool by folate